One subsystem of AGORA2 Staphylococcus aureus M0288, a genome-scale metabolic model of Staphylococcus aureus M0288, version 2.01: 10 reactions and 9 genes.

1. 5aizc decarboxylase, EC 4.1.1.21
   5-amino-1-(5-phospho-D-ribosyl)imidazole-4-carboxylate + H+ => 5-amino-1-(5-phospho-D-ribosyl)imidazole + CO2  (cytosol)
   Genes: (B960_RS06760 and B960_RS06755) or B960_RS06760 or B960_RS06755

2. adenosine hydrolase, EC 3.2.2.8
   Adenosine + H2O => Adenine + D-ribose  (cytosol)
   Genes: B960_RS16530

3. Purine-Nucleoside Phosphorylase (Deoxyadenosine), EC 2.4.2.1
   2-deoxyadenosine + phosphate <=> 2-Deoxy-D-ribose 1-phosphate + Adenine  (cytosol)
   Genes: B960_RS16005 or B960_RS12565

4. Purine-Nucleoside Phosphorylase (Deoxyguanosine), EC 2.4.2.1, 2.4.2.4
   Deoxyguanosine + phosphate <=> 2-Deoxy-D-ribose 1-phosphate + Guanine  (cytosol)
   Genes: B960_RS16005 or B960_RS12565

5. Purine-Nucleoside Phosphorylase (Deoxyinosine), EC 2.4.2.1, 2.4.2.4
   Deoxyinosine + phosphate <=> 2-Deoxy-D-ribose 1-phosphate + Hypoxanthine  (cytosol)
   Genes: B960_RS16005 or B960_RS12565

6. Purine-Nucleoside Phosphorylase (Inosine), EC 2.4.2.1, 2.4.2.15
   Inosine + phosphate <=> Hypoxanthine + alpha-D-Ribose 1-phosphate  (cytosol)
   Genes: B960_RS16005 or B960_RS12565

7. Purine-Nucleoside Phosphorylase (Guanosine), EC 2.4.2.1, 2.4.2.15
   Guanosine + phosphate <=> Guanine + alpha-D-Ribose 1-phosphate  (cytosol)
   Genes: B960_RS16005 or B960_RS12565

8. 5-Nucleotidase (IMP), EC 3.1.3.5, 3.1.3.99
   H2O + IMP => Inosine + phosphate  (cytosol)
   Genes: B960_RS15530

9. xanthine phosphoribosyltransferase, EC 2.4.2.22, 2.4.2.8
   5-Phospho-alpha-D-ribose 1-diphosphate + Xanthine => Diphosphate + Xanthosine 5-phosphate  (cytosol)
   Genes: 1224927.3.2610.peg

10. Xanthine phosphoribosyltransferase, reversible, EC 2.4.2.22, 2.4.2.8
   Diphosphate + Xanthosine 5-phosphate <=> 5-Phospho-alpha-D-ribose 1-diphosphate + Xanthine  (cytosol)
   Genes: B960_RS17720 or B960_RS17220

Genes: B960_RS06760, B960_RS06755, B960_RS16530, B960_RS15530, B960_RS16005, B960_RS12565, 1224927.3.2610.peg, B960_RS17720, B960_RS17220

Subsystem: Purine catabolism